1950397.0 (lanl/friendlyNets): genome-scale metabolic model of Bacteroidales bacterium UBA1219
File 1950397.0.xml in the GitHub repository lanl/friendlyNets.

The model has 1048 reactions, 1026 metabolites and 593 genes. Metabolites by compartment: cytosol 930, extracellular space 96.
The model file names no subsystems; reactions are grouped by the subsystem or pathway that their identifiers have in BiGG, VMH, KEGG or MetaCyc, so a group may be only a fragment of its pathway.

Subsystems (reactions, genes):
- Reactions with no subsystem: 209, 146
- Transport: 107, 58
- Exchange and demand reactions: 99, 0
- Purine metabolism: 54, 32
- Pyrimidine metabolism: 46, 20
- Glycine, serine and threonine metabolism: 21, 29
- Lipopolysaccharide biosynthesis: 20, 13
- Valine, leucine and isoleucine degradation: 18, 11
- Arginine and proline metabolism: 18, 11
- Fatty acid biosynthesis: 17, 10
- Phenylalanine, tyrosine and tryptophan biosynthesis: 17, 13
- Alanine, aspartate and glutamate metabolism: 16, 34
- Terpenoid backbone biosynthesis: 16, 7
- Fatty acid elongation: 15, 2
- Porphyrin and chlorophyll metabolism: 15, 2
- Glycolysis / Gluconeogenesis: 14, 26
- Folate biosynthesis: 13, 11
- Pentose and glucuronate interconversions: 13, 12
- Histidine metabolism: 12, 12
- Ubiquinone and other terpenoid-quinone biosynthesis: 12, 7
- Lysine biosynthesis: 11, 11
- Valine, leucine and isoleucine biosynthesis: 11, 18
- Nicotinate and nicotinamide metabolism: 11, 9
- Pentose phosphate pathway: 11, 15
- Cysteine and methionine metabolism: 10, 12
- Starch and sucrose metabolism: 10, 15
- Riboflavin metabolism: 10, 5
- Fatty Acid Degradation: 10, 3
- One carbon pool by folate: 9, 9
- Vitamin B6 metabolism: 9, 6
- Amino sugar and nucleotide sugar metabolism: 9, 6
- Fructose and mannose metabolism: 9, 8
- Pantothenate and CoA biosynthesis: 8, 6
- Citrate cycle (TCA cycle): 8, 9
- Propanoate metabolism: 7, 15
- Galactose metabolism: 7, 8
- Pyruvate metabolism: 7, 9
- Glyoxylate and dicarboxylate metabolism: 6, 6
- Thiamine metabolism: 6, 5
- Peptidoglycan biosynthesis: 6, 7
- Streptomycin biosynthesis: 5, 10
- superpathway of chorismate metabolism: 4, 2
- Methane metabolism: 4, 5
- Butanoate metabolism: 4, 7
- Lysine degradation: 4, 4
- cyanophycin metabolism: 4, 2
- Carotenoid biosynthesis: 3, 1
- Phenylalanine metabolism: 3, 8
- Glycerophospholipid metabolism: 3, 2
- Carbon fixation in photosynthetic organisms: 3, 5
- Glutathione metabolism: 3, 5
- Glycerolipid metabolism: 3, 6
- biotin biosynthesis I: 3, 3
- ubiquinol-8 biosynthesis (eukaryotic): 3, 0
- superpathway of branched chain amino acid biosynthesis: 3, 0
- glycine biosynthesis II: 3, 0
- mevalonate pathway III (archaea): 3, 0
- glycerol-3-phosphate to cytochrome bo oxidase electron transfer: 2, 1
- Taurine and hypotaurine metabolism: 2, 3
- 2-deoxy-D-glucose 6-phosphate degradation: 2, 2
- Sulfur metabolism: 2, 2
- Lipid A-core biosynthesis (E. coli K-12): 2, 1
- ATP biosynthesis: 2, 13
- D-Alanine metabolism: 2, 4
- aerobic respiration I (cytochrome c): 2, 4
- Synthesis and degradation of ketone bodies: 2, 2
- long-chain fatty acid activation: 2, 3
- Biotin metabolism: 2, 0
- UDP-N-acetylmuramoyl-pentapeptide biosynthesis III (meso-diaminopimelate containing): 2, 0
- L-histidine degradation II: 2, 0
- Biosynthesis of siderophore group nonribosomal peptides: 1, 2
- superpathway of (Kdo)2-lipid A biosynthesis: 1, 3
- D-arabinose degradation II: 1, 1
- Cyanoamino acid metabolism: 1, 1
- L-lysine biosynthesis I: 1, 1
- glycerol degradation I: 1, 1
- L-idonate degradation: 1, 1
- superoxide radicals degradation: 1, 1
- choline-O-sulfate degradation: 1, 3
- Tyrosine metabolism: 1, 1
- superpathway of methylglyoxal degradation: 1, 1
- fructoselysine and psicoselysine degradation: 1, 1
- Selenocompound metabolism: 1, 1
- pyruvate to cytochrome bo oxidase electron transfer: 1, 1
- Caprolactam degradation: 1, 1
- trehalose biosynthesis I: 1, 1
- D-Glutamine and D-glutamate metabolism: 1, 1
- beta-Alanine metabolism: 1, 1
- Aminobenzoate degradation: 1, 2
- superpathway of histidine, purine, and pyrimidine biosynthesis: 1, 1
- muropeptide degradation: 1, 1
- sedoheptulose bisphosphate bypass: 1, 3
- enterobacterial common antigen biosynthesis: 1, 1
- methanogenesis from trimethylamine: 1, 1
- thiamine diphosphate biosynthesis I (E. coli): 1, 2
- thiazole biosynthesis II (aerobic bacteria): 1, 1
- pyruvate fermentation to acetate and lactate I: 1, 1
- methylerythritol phosphate pathway I: 1, 1
- UDP-N-acetyl-beta-L-fucosamine biosynthesis: 1, 1
- lipoate biosynthesis and incorporation III (Bacillus): 1, 1
- glycogen degradation I: 1, 3
- Nitrogen metabolism: 1, 0
- Tryptophan metabolism: 1, 0
- L-lysine degradation VII: 1, 0
- rubber biosynthesis: 1, 0
- pyridoxal 5'-phosphate biosynthesis II: 1, 0
- mixed acid fermentation: 1, 0

Biomass reaction biomass: 0.00280616 Heme + 0.00280616 Siroheme + 0.00280616 Spermidine + 0.0311453 phosphatidylethanolamine dioctadecanoyl + 0.0311453 Phosphatidylglycerol dioctadecanoyl + 0.00280616 Mn2+ + 0.00280616 Co2+ + 0.00280616 Cu2+ + 0.0250106 core oligosaccharide lipid A + 0.00280616 Ca2+ + 0.0311453 Stearoylcardiolipin (B. subtilis) + 0.00280616 Calomide + 0.00280616 Tetrahydrofolate + 0.00280616 Ubiquinone-8 + 0.00280616 Fe2+ + 0.0250106 Peptidoglycan polymer (n subunits) + 0.00280616 Menaquinone 8 + 0.00280616 Riboflavin + 0.00280616 NAD + 40.1102 ATP + 0.219088 L-Glutamate + 0.0908319 UTP + 0.00280616 FMN + 0.00280616 CoA + 0.00280616 Sulfate + 0.427934 L-Alanine + DNA replication + 0.00280616 Zn2+ + 0.211073 L-Threonine + 0.00280616 10-Formyltetrahydrofolate + 0.00280616 Pyridoxal phosphate + 0.00280616 BIOT + 0.00280616 ACP + 0.246697 L-Arginine + 0.00280616 S-Adenosyl-L-methionine + 0.0157642 TTP + Protein biosynthesis + 0.135407 GTP + 0.375389 L-Leucine + 0.00280616 GSH + 0.200831 L-Aspartate + 0.184355 L-Proline + 0.0841036 CTP + 0.00280616 2-Demethylmenaquinone 8 + 0.241799 L-Isoleucine + 0.219088 L-Glutamine + 0.00280616 NADP + 0.00280616 5-Methyltetrahydrofolate + 0.50987 Glycine + 0.154519 L-Phenylalanine + RNA transcription + 0.00280616 Putrescine + 0.0162769 dCTP + 0.200831 L-Asparagine + 0.127801 L-Methionine + 0.00280616 UDP-N-acetylglucosamine + 0.0157642 dATP + 0.00280616 Cl- + 0.352233 L-Valine + 0.0250106 Bactoprenyl diphosphate + 0.120677 L-Tyrosine + 0.0472019 L-Tryptophan + 0.0162769 dGTP + 0.00280616 fe3 + 0.0761465 L-Cysteine + 0.00280616 TPP + 0.0792636 L-Histidine + 35.5403 H2O + 0.00280616 FAD + 0.179456 L-Serine + 0.00280616 K+ + 0.285438 L-Lysine + 0.00280616 Mg => Biomass + 0.00280616 Dimethylbenzimidazole + 0.00280616 apo-ACP + 40 ADP + 40 H+ + 0.4846 PPi + 39.9972 Phosphate + 0.0250106 Peptidoglycan polymer (n-1 subunits) + 0.00280616 Cobinamide